Exchange/demand reaction in Streptococcus pasteurianus 651 SPAS 0 477 18720
Subsystem of AGORA2 Streptococcus pasteurianus 651 SPAS 0 477 18720, a genome-scale metabolic model of Streptococcus pasteurianus 651 SPAS 0 477 18720, version 2.01. It holds 118 reactions and 114 genes.

- ATP + H2O => ADP + H+ + phosphate in the cytosol. Demand for ATP, Cytosolic, no gene assigned. MetaNetX MNXR892.
- => DNA replication in the cytosol. DNA replication, encoded by ADI20_RS03880 and ADI20_RS03535 and ADI20_RS04535 and ADI20_RS10415 and ADI20_RS04755 and ADI20_RS04110 and ADI20_RS09710 and ADI20_RS05580 and unknown gene and ADI20_RS03445 and (ADI20_RS01955 or ADI20_RS00615 or ADI20_RS03120) and ADI20_RS00645 and ADI20_RS05785 and ADI20_RS05790 and ADI20_RS06385 and ADI20_RS04750 and ADI20_RS08895 and ADI20_RS02670 and unknown gene and ADI20_RS00640 and ADI20_RS07165 and ADI20_RS07110 and (ADI20_RS07310 or ADI20_RS01925).
- => Protein biosynthesis in the cytosol. Protein biosynthesis, encoded by ADI20_RS03670 and ADI20_RS09005 and ADI20_RS00145 and ADI20_RS06390 and ADI20_RS07315 and ADI20_RS00075 and (ADI20_RS02345 or ADI20_RS00080) and ADI20_RS03820 and ADI20_RS00055 and ADI20_RS02020 and (ADI20_RS10830 or ADI20_RS00275 or ADI20_RS11210) and ADI20_RS00050 and ADI20_RS05120 and ADI20_RS04320 and ADI20_RS00965 and ADI20_RS00090 and ADI20_RS00325 and ADI20_RS00065 and ADI20_RS00105 and ADI20_RS08595 and ADI20_RS02245 and ADI20_RS00140 and ADI20_RS05150 and ADI20_RS00280 and ADI20_RS00795 and ADI20_RS09295 and ADI20_RS00085 and ADI20_RS00100 and ADI20_RS07305 and ADI20_RS09175 and ADI20_RS00030 and ADI20_RS00025 and ADI20_RS00115 and ADI20_RS00015 and ADI20_RS05060 and ADI20_RS09620 and ADI20_RS09280 and ADI20_RS03860 and ADI20_RS05185 and ADI20_RS07830 and ADI20_RS05115 and ADI20_RS07030 and ADI20_RS07840 and ADI20_RS00120 and ADI20_RS09975 and ADI20_RS01465 and ADI20_RS09610 and ADI20_RS10765 and ADI20_RS09970 and ADI20_RS10480 and ADI20_RS00285 and ADI20_RS07495 and ADI20_RS00135 and ADI20_RS00295 and unknown gene and ADI20_RS01775 and ADI20_RS00060 and ADI20_RS00110 and ADI20_RS09500 and ADI20_RS02250 and ADI20_RS00150 and ADI20_RS00755 and ADI20_RS00475 and ADI20_RS00750 and ADI20_RS00125 and ADI20_RS07985 and ADI20_RS05415 and ADI20_RS01210 and ADI20_RS00700 and ADI20_RS00095 and ADI20_RS07920 and ADI20_RS04325 and ADI20_RS09010 and ADI20_RS00070 and ADI20_RS00130 and ADI20_RS08885 and ADI20_RS04330.
- => RNA transcription in the cytosol. RNA transcription, encoded by ADI20_RS00980 and ADI20_RS01820 and ADI20_RS00020 and ADI20_RS10215 and ADI20_RS03515 and unknown gene and ADI20_RS00975 and ADI20_RS08900 and ADI20_RS07635 and ADI20_RS03530 and ADI20_RS10295 and unknown gene and ADI20_RS03520.
Boundary reactions, cytosol, leaves the system: 4-Hydroxy-benzyl alcohol; 5-deoxyribose; Hydroquinone; KDO(2)-lipid IV(A) with laurate; teichuronic acid (GlcA + GalNac, 45 repeating unit).
Boundary reactions, cytosol, both ways: 4,5-dihydroxy-2,3-pentanedione; Produced biomass; Peptidoglycan polymer (n-1 subunits).
Boundary reactions, extracellular space, both ways: meso-2,6-Diaminoheptanedioate; 2-Dehydro-3-deoxy-D-gluconate; Acetate; Acetaldehyde; N-acetyl-D-glucosamine; L-alanine; L-alanyl-L-aspartate; L-alanyl-L-glutamine; L-alanyl-L-glutamate; L-alanylglycine; L-alanyl-L-histidine; L-alanyl-L-leucine; L-alanyl-L-threonine; L-arabinose; Arbutin; L-arginine; Biotin; benzoate; Benzamide; calcium(2+); Cadmium; cellobiose; L-cysteinylglycine; Chloride; Carbon dioxide; Co2+; Cu2+; L-cysteine; Diacetyl; Ethanol; Fe2+; Fe3+; Ferrichrome; Folate; Formate; D-Fructose; galactitol; D-Glucosamine; D-glucose; L-glutamine; Glycyl-L-asparagine; Glycyl-L-aspartate; glycine betaine; Glycerol; Gly-Cys; Glycyl-L-glutamine; Glycyl-L-glutamate; Glycylleucine; Glycyl-L-methionine; Glycylphenylalanine; Glycylproline; Glycyl-L-tyrosine; proton; Water; Hg2+; L-histidine; L-isoleucine; potassium; L-lactate; Lactose; L-leucine; Maltose; Maltohexaose; maltotriose; D-Mannose; mannotriose (beta-1,4); D-Methionine; L-methionine; L-methionyl-L-alanine; L-methionine-R-sulfoxide; L-Methionine Sulfoxide; magnesium; Mn2+; D-Mannitol; Menaquinone 7; Sodium; Ammonium; O2; Ornithine; Lead; L-phenylalanine; Protoheme; hydrogenphosphate; (R)-Pantothenate; L-proline; Putrescine; Ubiquinone-8; Riboflavin; Salicin; D-glucitol; L-serine; Siroheme; sulfate; Spermidine; Stachyose; Succinate; Sucrose; Thiamin; Trehalose; L-tryptophan; L-tyrosine; uracil; L-valine; Xanthine; aldehydo-D-xylose; Zinc.

Genes: ADI20_RS03880, ADI20_RS03535, ADI20_RS04535, ADI20_RS10415, ADI20_RS04755, ADI20_RS04110, ADI20_RS09710, ADI20_RS05580, ADI20_RS03445, ADI20_RS01955, ADI20_RS00615, ADI20_RS03120, ADI20_RS00645, ADI20_RS05785, ADI20_RS05790, ADI20_RS06385, ADI20_RS04750, ADI20_RS08895, ADI20_RS02670, ADI20_RS00640, ADI20_RS07165, ADI20_RS07110, ADI20_RS07310, ADI20_RS01925, ADI20_RS03670, ADI20_RS09005, ADI20_RS00145, ADI20_RS06390, ADI20_RS07315, ADI20_RS00075, ADI20_RS02345, ADI20_RS00080, ADI20_RS03820, ADI20_RS00055, ADI20_RS02020, ADI20_RS10830, ADI20_RS00275, ADI20_RS11210, ADI20_RS00050, ADI20_RS05120, ADI20_RS04320, ADI20_RS00965, ADI20_RS00090, ADI20_RS00325, ADI20_RS00065, ADI20_RS00105, ADI20_RS08595, ADI20_RS02245, ADI20_RS00140, ADI20_RS05150, ADI20_RS00280, ADI20_RS00795, ADI20_RS09295, ADI20_RS00085, ADI20_RS00100, ADI20_RS07305, ADI20_RS09175, ADI20_RS00030, ADI20_RS00025, ADI20_RS00115, ADI20_RS00015, ADI20_RS05060, ADI20_RS09620, ADI20_RS09280, ADI20_RS03860, ADI20_RS05185, ADI20_RS07830, ADI20_RS05115, ADI20_RS07030, ADI20_RS07840, ADI20_RS00120, ADI20_RS09975, ADI20_RS01465, ADI20_RS09610, ADI20_RS10765, ADI20_RS09970, ADI20_RS10480, ADI20_RS00285, ADI20_RS07495, ADI20_RS00135, ADI20_RS00295, ADI20_RS01775, ADI20_RS00060, ADI20_RS00110, ADI20_RS09500, ADI20_RS02250, ADI20_RS00150, ADI20_RS00755, ADI20_RS00475, ADI20_RS00750, ADI20_RS00125, ADI20_RS07985, ADI20_RS05415, ADI20_RS01210, ADI20_RS00700, ADI20_RS00095, ADI20_RS07920, ADI20_RS04325, ADI20_RS09010, ADI20_RS00070, ADI20_RS00130, ADI20_RS08885, ADI20_RS04330, ADI20_RS00980, ADI20_RS01820, ADI20_RS00020, ADI20_RS10215, ADI20_RS03515, ADI20_RS00975, ADI20_RS08900, ADI20_RS07635, ADI20_RS03530, ADI20_RS10295, ADI20_RS03520